# Cardiolipin Biosynthesis CL(20:5(5Z,8Z,11Z,14Z,17Z)/16:1(9Z)/22:6(4Z,7Z,10Z,13Z,16Z,19Z)/18:0) (SMP0236736)

Organism: Homo sapiens
Category: Metabolite Pathway / Metabolic

## Description
Cardiolipin (CL) is an important component of the inner mitochondrial membrane where it constitutes about 20% of the total lipid composition. It is essential for the optimal function of numerous enzymes that are involved in mitochondrial energy metabolism (Wikipedia). Cardiolipin biosynthesis occurs mainly in the mitochondria, but there also exists an alternative synthesis route for CDP-diacylglycerol that takes place in the endoplasmic reticulum. This second route may supplement this pathway. All membrane-localized enzymes are coloured dark green in the image. First, dihydroxyacetone phosphate (or glycerone phosphate) from glycolysis is used by the cytosolic enzyme glycerol-3-phosphate dehydrogenase [NAD(+)] to synthesize sn-glycerol 3-phosphate. Second, the mitochondrial outer membrane enzyme glycerol-3-phosphate acyltransferase esterifies an acyl-group to the sn-1 position of sn-glycerol 3-phosphate to form 1-acyl-sn-glycerol 3-phosphate (lysophosphatidic acid or LPA). Third, the enzyme 1-acyl-sn-glycerol-3-phosphate acyltransferase converts LPA into phosphatidic acid (PA or 1,2-diacyl-sn-glycerol 3-phosphate) by esterifying an acyl-group to the sn-2 position of the glycerol backbone. PA is then transferred to the inner mitochondrial membrane to continue cardiolipin synthesis. Fourth, magnesium-dependent phosphatidate cytidylyltransferase catalyzes the conversion of PA into CDP-diacylglycerol. Fifth, CDP-diacylglycerol--glycerol-3-phosphate 3-phosphatidyltransferase synthesizes phosphatidylglycerophosphate (PGP). Sixth, phosphatidylglycerophosphatase and protein-tyrosine phosphatase dephosphorylates PGP to form phosphatidylglycerol (PG). Last, cardiolipin synthase catalyzes the synthesis of cardiolipin by transferring a phosphatidyl group from a second CDP-diacylglycerol to PG. It requires a divalent metal cation cofactor.

## Reactions among these elements
1. Dihydroxyacetone phosphate + NADH => Glycerol 3-phosphate + NAD; enzyme: Glycerol-3-phosphate dehydrogenase [NAD(+)], cytoplasmic (GPD1)
2. Eicosapentaenoyl-CoA + Glycerol 3-phosphate => Coenzyme A + LysoPA(20:5(5Z,8Z,11Z,14Z,17Z)/0:0); enzyme: Glycerol-3-phosphate acyltransferase (GPAM)

## Proteins
Glycerol-3-phosphate dehydrogenase [NAD(+)], cytoplasmic (GPD1, P21695); 1-Acyl-sn-glycerol-3-phosphate acyltransferase epsilon (AGPAT5, Q9NUQ2); Phosphatidate cytidylyltransferase 2 (CDS2, O95674); CDP-diacylglycerol--glycerol-3-phosphate 3-phosphatidyltransferase, mitochondrial (PGS1, Q32NB8); Phosphatidylglycerophosphatase and protein-tyrosine phosphatase 1 (PTPMT1, Q8WUK0); Cardiolipin synthase (CRLS1, Q9UJA2); Glycerol-3-phosphate acyltransferase

## Genes in the diagram
GPAM

## Metabolites
CDP-DG(22:6(4Z,7Z,10Z,13Z,16Z,19Z)/18:0); Coenzyme A; Cytidine monophosphate; Cytidine triphosphate; Dihydroxyacetone phosphate; Eicosapentaenoyl-CoA; Glycerol 3-phosphate; Hydrogen Ion; LysoPA(20:5(5Z,8Z,11Z,14Z,17Z)/0:0); NAD; NADH; PA(20:5(5Z,8Z,11Z,14Z,17Z)/16:1(9Z)); Palmitoleyl-CoA; PG(16:0/16:0); Phosphate; Pyrophosphate; Water

## References
PMID 16678169, PMID 21173190, PMID 22409430, PMID 18238778, PMID 24549054, PMID 7772607, PMID 14702039, PMID 17974005